One subsystem of . (ModelSEED/MicrobiomeNotebooks), a genome-scale metabolic model of Coprococcus comes ATCC 27758: 3 reactions and 3 genes.
The model file names no subsystems; reactions are grouped by the subsystem or pathway that their identifiers have in BiGG, VMH, KEGG or MetaCyc, so a group may be only a fragment of its pathway.

1. ATP:D-fructose-1-phosphate 6-phosphotransferase, EC 2.7.1.56
   ATP + D-fructose-1-phosphate -> ADP + H+ + D-fructose-1,6-bisphosphate  (cytosol)
   Genes: GDGJDA_05655

2. D-Fructose 1-phosphate D-glyceraldehyde-3-phosphate-lyase, EC 4.1.2.13
   D-fructose-1-phosphate <-> Glycerone-phosphate + D-Glyceraldehyde  (cytosol)
   Genes: GDGJDA_02970

3. D-Mannose 6-phosphate 1,6-phosphomutase, EC 5.4.2.8
   D-mannose-6-phosphate <-> D-Mannose1-phosphate  (cytosol)
   Genes: GDGJDA_03295

Genes: GDGJDA_05655, GDGJDA_02970, GDGJDA_03295

Subsystem: Fructose and mannose metabolism